EMBL GEMs Eremococcus coleocola DSM 15696: Sterol Biosynthesis
Organism: Eremococcus coleocola DSM 15696
6 reactions and 3 genes.
The model file names no subsystems; reactions are grouped by the subsystem or pathway that their identifiers have in BiGG, VMH, KEGG or MetaCyc, so a group may be only a fragment of its pathway.

- ATP + R Mevalonate -> ADP + H+ + R 5 Phosphomevalonate in the cytosol. Mevalonate kinase  atp (EC 2.7.1.36), encoded by WP_051221105.1.
- ATP + R 5 Phosphomevalonate -> ADP + R 5 Diphosphomevalonate in the cytosol. Phosphomevalonate kinase (EC 2.7.4.2), encoded by WP_051221103.1.
- ATP + R 5 Diphosphomevalonate -> ADP + CO2 + Isopentenyl diphosphate + Phosphate in the cytosol. Diphosphomevalonate decarboxylase (EC 4.1.1.33), encoded by WP_006419028.1.
- CTP + R Mevalonate -> CDP + H+ + R 5 Phosphomevalonate in the cytosol. Mevalonate kinase  ctp (EC 2.7.1.36), encoded by WP_051221105.1.
- GTP + R Mevalonate -> GDP + H+ + R 5 Phosphomevalonate in the cytosol. Mevalonate kinase  gtp (EC 2.7.1.36), encoded by WP_051221105.1.
- UTP + R Mevalonate -> H+ + UDP + R 5 Phosphomevalonate in the cytosol. Mevalonate kinase  utp (EC 2.7.1.36), encoded by WP_051221105.1.